Cardiolipin Biosynthesis CL(16:0/22:5(4Z,7Z,10Z,13Z,16Z)/14:0/20:5(5Z,8Z,11Z,14Z,17Z)) (SMP0282169)

Organism: Mus musculus
Category: Metabolite Pathway / Metabolic

Description:
Cardiolipin (CL) is an important component of the inner mitochondrial membrane where it constitutes about 20% of the total lipid composition. It is essential for the optimal function of numerous enzymes that are involved in mitochondrial energy metabolism (Wikipedia). Cardiolipin biosynthesis occurs mainly in the mitochondria, but there also exists an alternative synthesis route for CDP-diacylglycerol that takes place in the endoplasmic reticulum. This second route may supplement this pathway. All membrane-localized enzymes are coloured dark green in the image. First, dihydroxyacetone phosphate (or glycerone phosphate) from glycolysis is used by the cytosolic enzyme glycerol-3-phosphate dehydrogenase [NAD(+)] to synthesize sn-glycerol 3-phosphate. Second, the mitochondrial outer membrane enzyme glycerol-3-phosphate acyltransferase esterifies an acyl-group to the sn-1 position of sn-glycerol 3-phosphate to form 1-acyl-sn-glycerol 3-phosphate (lysophosphatidic acid or LPA). Third, the enzyme 1-acyl-sn-glycerol-3-phosphate acyltransferase converts LPA into phosphatidic acid (PA or 1,2-diacyl-sn-glycerol 3-phosphate) by esterifying an acyl-group to the sn-2 position of the glycerol backbone. PA is then transferred to the inner mitochondrial membrane to continue cardiolipin synthesis. Fourth, magnesium-dependent phosphatidate cytidylyltransferase catalyzes the conversion of PA into CDP-diacylglycerol. Fifth, CDP-diacylglycerol--glycerol-3-phosphate 3-phosphatidyltransferase synthesizes phosphatidylglycerophosphate (PGP). Sixth, phosphatidylglycerophosphatase and protein-tyrosine phosphatase dephosphorylates PGP to form phosphatidylglycerol (PG). Last, cardiolipin synthase catalyzes the synthesis of cardiolipin by transferring a phosphatidyl group from a second CDP-diacylglycerol to PG. It requires a divalent metal cation cofactor.

Proteins:
Glycerol-3-phosphate dehydrogenase [NAD(+)], cytoplasmic (Gpd1, P13707); Glycerol-3-phosphate dehydrogenase [NAD(+)], cytoplasmic (Gpd1, Q5DTS5); 1-Acyl-sn-glycerol-3-phosphate acyltransferase epsilon (Agpat5, Q9D1E8); 1-acyl-sn-glycerol-3-phosphate acyltransferase epsilon (Agpat5, Q8CGN6); Phosphatidate cytidylyltransferase 2 (Cds2, Q99L43); Phosphatidate cytidylyltransferase 2 (Cds2, Q6NSU1); CDP-diacylglycerol--glycerol-3-phosphate 3-phosphatidyltransferase, mitochondrial (Pgs1, Q8BHF7); CDP-diacylglycerol--glycerol-3-phosphate 3-phosphatidyltransferase, mitochondrial (Pgs1, Q8R4R7); Phosphatidylglycerophosphatase and protein-tyrosine phosphatase 1 (Ptpmt1, Q66GT5); Phosphatidylglycerophosphatase and protein-tyrosine phosphatase 1 (Ptpmt1, Q9D622); Glycerol-3-phosphate acyltransferase; Cardiolipin synthase

Genes in the diagram:
Gpam, Crls1

Metabolites:
CDP-DG(14:0/20:5(5Z,8Z,11Z,14Z,17Z)); CDP-DG(16:0/22:5(4Z,7Z,10Z,13Z,16Z)); Coenzyme A; Cytidine monophosphate; Cytidine triphosphate; Dihydroxyacetone phosphate; Glycerol 3-phosphate; Hydrogen Ion; LysoPA(16:0/0:0); NAD; NADH; Osbondoyl-CoA; PA(16:0/22:5(4Z,7Z,10Z,13Z,16Z)); PG(16:0/16:0); PGP(16:0/22:5(4Z,7Z,10Z,13Z,16Z)); Phosphate; Pyrophosphate; Water

Reactions among these elements:
1. Dihydroxyacetone phosphate + NADH => Glycerol 3-phosphate + NAD; catalyst: Glycerol-3-phosphate dehydrogenase [NAD(+)], cytoplasmic (Gpd1)
2. LysoPA(16:0/0:0) + Osbondoyl-CoA => PA(16:0/22:5(4Z,7Z,10Z,13Z,16Z)) + Coenzyme A; catalyst: 1-Acyl-sn-glycerol-3-phosphate acyltransferase epsilon (Agpat5)
3. Cytidine triphosphate + PA(16:0/22:5(4Z,7Z,10Z,13Z,16Z)) => Pyrophosphate + CDP-DG(16:0/22:5(4Z,7Z,10Z,13Z,16Z)); catalyst: Phosphatidate cytidylyltransferase 2 (Cds2)
4. CDP-DG(16:0/22:5(4Z,7Z,10Z,13Z,16Z)) + Glycerol 3-phosphate => PGP(16:0/22:5(4Z,7Z,10Z,13Z,16Z)) + Cytidine monophosphate; catalyst: CDP-diacylglycerol--glycerol-3-phosphate 3-phosphatidyltransferase, mitochondrial (Pgs1)

References:
PMID 3027100, PMID 3755721, PMID 3015943, PMID 1721057, PMID 16682971, PMID 16141072